Generated by homology with MetaCyc database (JunGeng/Microbiota-D3): flavin biosynthesis I (bacteria and plants)
Organism: Ruminococcus sp.
9 reactions and 8 genes.

reaction | equation | compartment | EC | gene rule | PMID
GTP-CYCLOHYDRO-II-RXN: GTP cyclohydrolase II | GTP + 3 H2O => 2,5-diamino-6-(5-phospho-D-ribosylamino)pyrimidin-4(3H)-one + formate + diphosphate + 2 H+ | system | 3.5.4.25 | YP_007782453.1 | -
RIBOFLAVINSYNDEAM-RXN: diaminohydroxyphosphoribosylaminopyrimidine deaminase | 2,5-diamino-6-(5-phospho-D-ribosylamino)pyrimidin-4(3H)-one + H+ + H2O => ammonium + 5-amino-6-(5-phospho-D-ribosylamino)uracil | system | 3.5.4.26 | YP_007782450.1 | -
RIBOFLAVINSYNREDUC-RXN: 5-amino-6-(5-phosphoribosylamino)uracil reductase | 5-amino-6-(5-phospho-D-ribosylamino)uracil + NADPH + H+ => 5-amino-6-(5-phospho-D-ribitylamino)uracil + NADP+ | system | 1.1.1.193 | YP_007782450.1 | -
RIBOPHOSPHAT-RXN: 5-amino-6-(5-phospho-D-ribitylamino)uracil phosphatase | 5-amino-6-(5-phospho-D-ribitylamino)uracil + H2O => 5-amino-6-(D-ribitylamino)uracil + phosphate | system | 3.1.3.104 | YP_007782972.1 or YP_007783682.1 or YP_007784114.1 | -
LUMAZINESYN-RXN: 6,7-dimethyl-8-ribityllumazine synthase | 5-amino-6-(D-ribitylamino)uracil + 1-deoxy-L-glycero-tetrulose 4-phosphate => 6,7-dimethyl-8-(1-D-ribityl)lumazine + H+ + phosphate + 2 H2O | system | 2.5.1.78 | YP_007782454.1 | -
RIBOFLAVIN-SYN-RXN: riboflavine synthetase;riboflavin synthase;riboflaving synthase | 2 6,7-dimethyl-8-(1-D-ribityl)lumazine + H+ => 5-amino-6-(D-ribitylamino)uracil + riboflavin | system | 2.5.1.9 | YP_007782452.1 | -
RIBOFLAVINKIN-RXN: riboflavin kinase | ATP + riboflavin => ADP + FMN + H+ | system | 2.7.1.26 | YP_007783596.1 | -
FADSYN-RXN: FAD synthetase;FMN adenylyltransferase | ATP + FMN + H+ => FAD + diphosphate | system | 2.7.7.2 | YP_007783596.1 | -
DIOHBUTANONEPSYN-RXN: 3,4-dihydroxy-2-butanone-4-phosphate synthase;3,4-dihydroxy-2-butanone 4-phosphate synthase;3,4 dihydroxy-2-butanone-4-phosphate synthase | D-ribulose 5-phosphate => 1-deoxy-L-glycero-tetrulose 4-phosphate + formate + H+ | system | 4.1.99.12 | YP_007782453.1 | -

Genes: YP_007782453.1, YP_007783596.1, YP_007782972.1, YP_007783682.1, YP_007784114.1, YP_007782450.1, YP_007782452.1, YP_007782454.1